Path2Models BMID000000141990: Pyrimidine metabolism
Organism: Rhodococcus erythropolis (strain PR4 / NBRC 100887)
80 reactions and 82 genes.
The model assigns no subsystems; reactions are grouped by the KEGG pathway of their KEGG reaction, so a group may be only a fragment of its pathway. Arrows are two-way because the pipeline did not curate directions.

reaction | equation | compartment | EC | gene rule | PMID
ATP:UMP phosphotransferase | UDP + ADP ⇌ ATP + UMP(2-) | intracellular | 2.7.4.14, 2.7.4.22, 2.7.4.25, 2.7.4.4 | RER_25440 or RER_32550 or MetaCyc_GHDE_2571_MONOMER or MetaCyc_GHDE_3292_MONOMER | -
UMP:diphosphate phospho-alpha-D-ribosyltransferase | uracil + 5-phosphoribosyl diphosphate ⇌ diphosphate(3-) + UMP(2-) | intracellular | 2.4.2.9 | RER_20730 or RER_29990 or RER_58830 or MetaCyc_GHDE_2094_MONOMER or MetaCyc_GHDE_3033_MONOMER or MetaCyc_GHDE_5955_MONOMER | -
Orotidine-5'-phosphate:diphosphate phospho-alpha-D-ribosyl-transferase | orotate + 5-phosphoribosyl diphosphate ⇌ diphosphate(3-) + orotidine 5'-phosphate(3-) | intracellular | 2.4.2.10 | RER_13950 or MetaCyc_GHDE_1414_MONOMER | -
orotidine-5'-phosphate carboxy-lyase (UMP-forming) | H(+) + orotidine 5'-phosphate(3-) ⇌ CO(2) + UMP(2-) | intracellular | 4.1.1.23 | RER_30050 or MetaCyc_GHDE_3039_MONOMER | -
N-Carbamoyl-beta-alanine amidohydrolase | 2 H(+) + H2O + N-carbamoyl-beta-alaninate ⇌ CO(2) + beta-alanine zwitterion + NH4(+) | intracellular | 3.5.1.6 | - | -
CTP aminohydrolase | H(+) + H2O + CTP(3-) ⇌ UTP (3-) + NH4(+) | intracellular | 3.5.4.13 | RER_12540 | -
UTP:ammonia ligase (ADP-forming) | 2 H(+) + CTP(3-) + ADP + phosphate ⇌ UTP (3-) + NH4(+) + ATP | intracellular | 6.3.4.2 | RER_32620 | -
Cytidine aminohydrolase | H(+) + H2O + cytidine ⇌ NH4(+) + uridine | intracellular | 3.5.4.5 | RER_20460 or MetaCyc_GHDE_2067_MONOMER | -
Cytosine aminohydrolase | H(+) + H2O + cytosine ⇌ NH4(+) + uracil | intracellular | 3.5.4.1 | RER_53040 or MetaCyc_GHDE_5376_MONOMER | -
dCTP aminohydrolase | H(+) + H2O + dCTP(3-) ⇌ NH4(+) + dUTP(3-) | intracellular | 3.5.4.13, 3.5.4.14 | RER_12540 or MetaCyc_GHDE_1273_MONOMER | -
dUTP:uridine 5'-phosphotransferase | 2 H(+) + dUDP + UMP(2-) ⇌ uridine + dUTP(3-) | intracellular | 2.7.1.48 | RER_13690 | -
dUTP:cytidine 5'-phosphotransferase | 2 H(+) + CMP + dUDP ⇌ cytidine + dUTP(3-) | intracellular | 2.7.1.48 | RER_13690 | -
ATP:cytidine 5'-phosphotransferase | H(+) + CMP + ADP ⇌ ATP + cytidine | intracellular | 2.7.1.-, 2.7.1.48, 2.7.1.76 | RER_13690 | -
UTP:cytidine 5'-phosphotransferase | 2 H(+) + UDP + CMP ⇌ UTP (3-) + cytidine | intracellular | 2.7.1.48 | RER_13690 | -
GTP:cytidine 5'-phosphotransferase | H(+) + cytidine + GTP ⇌ H(+) + GDP(2-) + CMP | intracellular | 2.7.1.-, 2.7.1.48 | RER_13690 | -
GTP:uridine 5'-phosphotransferase | H(+) + uridine + GTP ⇌ H(+) + GDP(2-) + UMP(2-) | intracellular | 2.7.1.48 | RER_13690 or MetaCyc_GHDE_1388_MONOMER | -
ATP:uridine 5'-phosphotransferase | H(+) + ADP + UMP(2-) ⇌ uridine + ATP | intracellular | 2.7.1.48 | RER_13690 or MetaCyc_GHDE_1388_MONOMER | -
UTP:uridine 5'-phosphotransferase | 2 H(+) + UDP + UMP(2-) ⇌ UTP (3-) + uridine | intracellular | 2.7.1.48 | RER_13690 | -
ITP:uridine 5'-phosphotransferase | 2 H(+) + UMP(2-) + IDP ⇌ uridine + ITP(3-) | intracellular | 2.7.1.48 | RER_13690 | -
ITP:cytidine 5'-phosphotransferase | 2 H(+) + CMP + IDP ⇌ cytidine + ITP(3-) | intracellular | 2.7.1.48 | RER_13690 | -
dATP:cytidine 5'-phosphotransferase | H(+) + CMP + dADP ⇌ dATP + cytidine | intracellular | 2.7.1.48 | RER_13690 | -
dGTP:cytidine 5'-phosphotransferase | 2 H(+) + CMP + dGDP ⇌ cytidine + dGTP(3-) | intracellular | 2.7.1.48 | RER_13690 | -
dTTP:cytidine 5'-phosphotransferase | 2 H(+) + dTDP + CMP ⇌ cytidine + dTTP(3-) | intracellular | 2.7.1.48 | RER_13690 | -
dCTP:cytidine 5'-phosphotransferase | 2 H(+) + CMP + dCDP ⇌ cytidine + dCTP(3-) | intracellular | 2.7.1.48 | RER_13690 | -
Cytidine-5'-monophosphate phosphohydrolase | H2O + CMP ⇌ cytidine + phosphate | intracellular | 3.1.3.1, 3.1.3.2, 3.1.3.5 | RER_03120 | -
dCTP:uridine 5'-phosphotransferase | 2 H(+) + dCDP + UMP(2-) ⇌ uridine + dCTP(3-) | intracellular | 2.7.1.48 | RER_13690 | -
ATP:dCDP phosphotransferase | H(+) + ATP + dCDP ⇌ dCTP(3-) + ADP | intracellular | 2.7.4.6 | RER_37970 or MetaCyc_GHDE_3843_MONOMER | -
Deoxycytidine triphosphate:DNA deoxynucleotidyltransferase (DNA-directed) | diphosphate(3-) + DNA ⇌ dCTP(3-) + DNA | intracellular | 2.7.7.7 | RER_00020 or RER_03760 or RER_05140 or RER_33220 or RER_35310 or RER_35910 or RER_37690 or RER_49910 or RER_52330 | -
deoxythymidine triphosphate:DNA deoxynucleotidyltransferase (DNA-directed) | diphosphate(3-) + DNA ⇌ dTTP(3-) + DNA | intracellular | 2.7.7.7 | RER_00020 or RER_03760 or RER_05140 or RER_33220 or RER_35310 or RER_35910 or RER_37690 or RER_49910 or RER_52330 | -
dTTP:uridine 5'-phosphotransferase | 2 H(+) + dTDP + UMP(2-) ⇌ uridine + dTTP(3-) | intracellular | 2.7.1.48 | RER_13690 | -
ATP:dTDP phosphotransferase | H(+) + dTDP + ATP ⇌ dTTP(3-) + ADP | intracellular | 2.7.4.6 | RER_37970 or MetaCyc_GHDE_3843_MONOMER | -
dATP:uridine 5'-phosphotransferase | H(+) + dADP + UMP(2-) ⇌ dATP + uridine | intracellular | 2.7.1.48 | RER_13690 | -
dGTP:uridine 5'-phosphotransferase | 2 H(+) + dGDP + UMP(2-) ⇌ uridine + dGTP(3-) | intracellular | 2.7.1.48 | RER_13690 | -
Uridine 5'-monophosphate phosphohydrolase | H2O + UMP(2-) ⇌ uridine + phosphate | intracellular | 3.1.3.1, 3.1.3.2, 3.1.3.25, 3.1.3.31, 3.1.3.5, 3.1.4.16 | RER_03120 | -
Uridine:phosphate alpha-D-ribosyltransferase | uridine + phosphate ⇌ uracil + alpha-D-ribose 1-phosphate(2-) | intracellular | 2.4.2.2, 2.4.2.3 | MetaCyc_GHDE_2068_MONOMER | -
deoxyuridine:orthophosphate 2-deoxy-D-ribosyltransferase | 2'-deoxyuridine + phosphate ⇌ uracil + 2-deoxy-alpha-D-ribose 1-phosphate(2-) | intracellular | 2.4.2.1, 2.4.2.2, 2.4.2.23, 2.4.2.4 | RER_20750 or RER_20470 or MetaCyc_GHDE_2068_MONOMER | -
thymidine:phosphate deoxy-alpha-D-ribosyltransferase | thymidine + phosphate ⇌ thymine + 2-deoxy-alpha-D-ribose 1-phosphate(2-) | intracellular | 2.4.2.2, 2.4.2.4 | RER_20470 or MetaCyc_GHDE_2068_MONOMER | -
5-Methylcytosine aminohydrolase | H(+) + H2O + 5-methylcytosine ⇌ NH4(+) + thymine | intracellular | 3.5.4.1 | RER_53040 | -
Deoxycytidine aminohydrolase | H(+) + H2O + 2'-deoxycytidine ⇌ NH4(+) + 2'-deoxyuridine | intracellular | 3.5.4.14, 3.5.4.5 | RER_20460 | -
5,6-Dihydrothymine:NADP+ oxidoreductase | H(+) + thymine + NADPH ⇌ NADP(+) + 5,6-dihydrothymine | intracellular | 1.3.1.2 | - | -
5,6-Dihydrothymine amidohydrolase | H2O + 5,6-dihydrothymine ⇌ H(+) + 3-ureido-isobutyrate | intracellular | 3.5.2.2 | MetaCyc_GHDE_567_MONOMER or MetaCyc_GHDE_5944_MONOMER or MetaCyc_GHDE_5945_MONOMER or MetaCyc_GHDE_5946_MONOMER | -
5,10-methylenetetrahydrofolate,NADPH:dUMP C-methyltransferase | H(+) + (6R)-5,10-methylenetetrahydrofolate + dUMP + NADPH ⇌ dTMP + NADP(+) + (6S)-5,6,7,8-tetrahydrofolate | intracellular | 2.1.1.148 | RER_27310 or MetaCyc_GHDE_2759_MONOMER | -
5,10-Methylenetetrahydrofolate:dUMP C-methyltransferase | (6R)-5,10-methylenetetrahydrofolate + dUMP ⇌ dTMP + dihydrofolate(2-) | intracellular | 2.1.1.45 | RER_44610 or MetaCyc_GHDE_4526_MONOMER | -
ATP:dTMP phosphotransferase | dTDP + ADP ⇌ dTMP + ATP | intracellular | 2.7.4.12, 2.7.4.9 | RER_21670 or MetaCyc_GHDE_2188_MONOMER | -
Thymidylate 5'-phosphohydrolase | H2O + dTMP ⇌ thymidine + phosphate | intracellular | 3.1.3.35, 3.1.3.5 | RER_03120 | -
ATP:thymidine 5'-phosphotransferase | H(+) + dTMP + ADP ⇌ ATP + thymidine | intracellular | 2.7.1.21 | - | -
NADPH:oxidized-thioredoxin oxidoreductase | H(+) + thioredoxin disulfide + NADPH ⇌ thioredoxin + NADP(+) | intracellular | 1.6.4.5, 1.8.1.9 | RER_40230 or RER_60200 or pREL1_0161 or MetaCyc_GHDE_4081_MONOMER or MetaCyc_GHDE_6090_MONOMER | -
3-hydroxypropionate:NADP+ oxidoreductase | H(+) + 3-oxopropanoate + NADPH ⇌ NADP(+) + 3-hydroxypropanoate | intracellular | 1.1.1.-, 1.1.1.298 | RER_49030 | -
5,6-Dihydrouracil:NADP+ oxidoreductase | H(+) + uracil + NADPH ⇌ NADP(+) + 5,6-dihydrouracil | intracellular | 1.3.1.1, 1.3.1.2 | - | -
5,6-Dihydrouracil amidohydrolase | H2O + 5,6-dihydrouracil ⇌ H(+) + N-carbamoyl-beta-alaninate | intracellular | 3.5.2.2 | MetaCyc_GHDE_567_MONOMER or MetaCyc_GHDE_5944_MONOMER or MetaCyc_GHDE_5945_MONOMER or MetaCyc_GHDE_5946_MONOMER | -
2'-Deoxyuridine 5'-diphosphate:oxidized-thioredoxin 2'-oxidoreductase | thioredoxin + UDP ⇌ thioredoxin disulfide + H2O + dUDP | intracellular | 1.17.4.1 | RER_19590 or RER_23520 or RER_23530 or MetaCyc_GHDE_2377_MONOMER or MetaCyc_GHDE_2378_MONOMER | -
ATP:dUDP phosphotransferase | H(+) + ATP + dUDP ⇌ dUTP(3-) + ADP | intracellular | 2.7.4.6 | RER_37970 or MetaCyc_GHDE_3843_MONOMER | -
dUTP nucleotidohydrolase | H2O + dUTP(3-) ⇌ H(+) + diphosphate(3-) + dUMP | intracellular | 3.6.1.19, 3.6.1.23 | RER_28220 or RER_38780 or RER_43000 or MetaCyc_GHDE_2850_MONOMER | -
ATP:dUMP phosphotransferase | dUDP + ADP ⇌ dUMP + ATP | intracellular | 2.7.4.14, 2.7.4.22, 2.7.4.25, 2.7.4.4, 2.7.4.9, 2.7.4.- | RER_21670 | -
UTP:RNA uridylyltransferase | diphosphate(3-) + A 3'-phosphopolynucleotide ⇌ UTP (3-) + A 3'-phosphopolynucleotide | intracellular | 2.7.7.48, 2.7.7.52, 2.7.7.6 | RER_17330 or RER_17340 or RER_18810 or RER_30090 | -
polyribonucleotide:phosphate uridylyltransferase | UDP + A 3'-phosphopolynucleotide ⇌ A 3'-phosphopolynucleotide + phosphate | intracellular | 2.7.7.8 | RER_26440 | -
CTP:RNA cytidylyltransferase (DNA-directed) | A 3'-phosphopolynucleotide + CTP(3-) ⇌ diphosphate(3-) + A 3'-phosphopolynucleotide | intracellular | 2.7.7.48, 2.7.7.6 | RER_17330 or RER_17340 or RER_18810 or RER_30090 | -
polyribonucleotide:phosphate cytidylyltransferase | CDP + A 3'-phosphopolynucleotide ⇌ A 3'-phosphopolynucleotide + phosphate | intracellular | 2.7.7.8 | RER_26440 | -
Uridine triphosphate pyrophosphohydrolase | H(+) + diphosphate(3-) + UMP(2-) ⇌ UTP (3-) + H2O | intracellular | 3.1.3.31, 3.1.4.1, 3.6.1.19, 3.6.1.23, 3.6.1.8, 3.6.1.9 | RER_38780 or RER_43000 | -
ATP:UDP phosphotransferase | H(+) + UDP + ATP ⇌ UTP (3-) + ADP | intracellular | 2.7.4.6 | RER_37970 | -
UTP:L-glutamine amido-ligase (ADP-forming) | 2 H(+) + CTP(3-) + ADP + L-glutamate + phosphate ⇌ UTP (3-) + H2O + ATP + L-glutamine zwitterion | intracellular | 6.3.4.2 | RER_32620 or MetaCyc_GHDE_3299_MONOMER | -
hydrogen-carbonate:L-glutamine amido-ligase (ADP-forming, carbamate-phosphorylating) | H2O + 2 ATP + L-glutamine zwitterion + bicarbonate ⇌ 2 H(+) + carbamoyl phosphate(2-) + 2 ADP + L-glutamate + phosphate | intracellular | 6.3.5.5 | RER_30030 or RER_30040 or MetaCyc_GHDE_3037_MONOMER or MetaCyc_GHDE_3038_MONOMER | -
carbamoyl-phosphate:L-aspartate carbamoyltransferase | H(+) + N-carbamoyl-L-aspartate(2-) + phosphate ⇌ carbamoyl phosphate(2-) + L-aspartate(1-) | intracellular | 2.1.3.2 | RER_30000 or MetaCyc_GHDE_3034_MONOMER | -
UTP phosphohydrolase | H(+) + H(+) + UDP + phosphate ⇌ UTP (3-) + H2O | intracellular | 3.1.3.31, 3.1.3.8, 3.6.1.15, 3.6.1.28, 3.6.1.3, 3.6.1.39, 3.6.1.5, 3.6.1.6, 3.6.1.9, 3.6.3.44, 3.6.4.1, 3.6.4.12, 3.6.4.13, 3.6.4.2, 3.6.4.8, 3.6.4.9 | MetaCyc_GHDE_3931_MONOMER | -
2'-Deoxycytidine diphosphate:oxidized-thioredoxin 2'-oxidoreductase | thioredoxin + CDP ⇌ thioredoxin disulfide + H2O + dCDP | intracellular | 1.17.4.1 | RER_19590 or RER_23520 or RER_23530 or MetaCyc_GHDE_1980_MONOMER | -
ATP:dCMP phosphotransferase | dCDP + ADP ⇌ dCMP(2-) + ATP | intracellular | 2.7.4.14, 2.7.4.25, 2.7.4.- | RER_32550 or MetaCyc_GHDE_3292_MONOMER | -
2'-Deoxycytidine 5'-monophosphate phosphohydrolase | H2O + dCMP(2-) ⇌ 2'-deoxycytidine + phosphate | intracellular | 3.1.3.-, 3.1.3.5 | RER_03120 | -
dCDP nucleotidohydrolase | H2O + dCDP ⇌ H(+) + dCMP(2-) + phosphate | intracellular | 3.6.1.12, 3.6.1.15, 3.6.1.19, 3.6.1.6, 3.6.1.9 | RER_32550 | -
uracil:acceptor oxidoreductase | 2 H(+) + AH2 + barbiturate ⇌ uracil + H2O + an oxidized electron acceptor | intracellular | 1.17.99.4 | - | -
UDP phosphohydrolase | UDP + H2O ⇌ H(+) + UMP(2-) + phosphate | intracellular | 3.1.3.31, 3.6.1.15, 3.6.1.22, 3.6.1.42, 3.6.1.5, 3.6.1.6, 3.6.1.9, 3.6.4.9 | - | -
(S)-dihydroorotate:fumarate oxidoreductase | orotate + succinate(2-) ⇌ (S)-dihydroorotate + fumarate(2-) | intracellular | 1.3.98.1 | RER_32110 or MetaCyc_GHDE_3245_MONOMER | -
(S)-dihydroorotate amidohydrolase | H2O + (S)-dihydroorotate ⇌ H(+) + N-carbamoyl-L-aspartate(2-) | intracellular | 3.5.2.3 | RER_30010 or MetaCyc_GHDE_3035_MONOMER | -
(S)-dihydroorotate:quinone oxidoreductase | orotate + a quinol ⇌ a quinone + (S)-dihydroorotate | intracellular | 1.3.5.2 | RER_32110 | -
(S)-dihydroorotate:NAD+ oxidoreductase | H(+) + NADH(2-) + orotate ⇌ (S)-dihydroorotate + NAD(+) | intracellular | 1.3.1.14, 1.3.3.2, 1.3.99.11 | RER_32110 or MetaCyc_GHDE_3245_MONOMER | -
3-oxo-3-ureidopropanoate amidohydrolase (urea- and malonate-forming) | H(+) + urea + malonate(2-) ⇌ 3-oxo-3-ureidopropanoate + H2O | intracellular | 3.5.1.95 | - | -
Barbiturate amidohydrolase | H(+) + H2O + barbiturate ⇌ 3-oxo-3-ureidopropanoate | intracellular | 3.5.2.1 | MetaCyc_GHDE_5954_MONOMER | -
ATP:CDP phosphotransferase | H(+) + CDP + ATP ⇌ CTP(3-) + ADP | intracellular | 2.7.4.3, 2.7.4.6 | RER_37970 or MetaCyc_GHDE_3843_MONOMER | -
CTP phosphohydrolase | H2O + CTP(3-) ⇌ H(+) + CDP + phosphate | intracellular | 3.1.3.2, 3.1.3.8, 3.1.4.16, 3.1.4.37, 3.6.1.15, 3.6.1.28, 3.6.1.3, 3.6.1.5, 3.6.1.6, 3.6.1.9, 3.6.3.44, 3.6.4.1, 3.6.4.12, 3.6.4.13, 3.6.4.2, 3.6.4.8, 3.6.4.9 | MetaCyc_GHDE_3931_MONOMER | -
ATP:CMP phosphotransferase | CDP + ADP ⇌ ATP + CMP | intracellular | 2.7.4.14, 2.7.4.25, 2.7.4.3 | RER_32550 or MetaCyc_GHDE_3292_MONOMER | -
CDP phosphohydrolase | H2O + CDP ⇌ H(+) + CMP + phosphate | intracellular | 3.1.3.2, 3.1.3.31, 3.1.4.16, 3.1.4.37, 3.6.1.15, 3.6.1.5, 3.6.1.6, 3.6.1.9, 3.6.4.9 | - | -

Genes: RER_19590, RER_23520, RER_23530, MetaCyc_GHDE_2377_MONOMER, MetaCyc_GHDE_2378_MONOMER, RER_25440, RER_32550, MetaCyc_GHDE_2571_MONOMER, MetaCyc_GHDE_3292_MONOMER, RER_27310, MetaCyc_GHDE_2759_MONOMER, RER_30030, RER_30040, MetaCyc_GHDE_3037_MONOMER, MetaCyc_GHDE_3038_MONOMER, RER_30000, MetaCyc_GHDE_3034_MONOMER, RER_30010, MetaCyc_GHDE_3035_MONOMER, RER_32110, MetaCyc_GHDE_3245_MONOMER, RER_13950, MetaCyc_GHDE_1414_MONOMER, RER_26440, RER_17330, RER_17340, RER_18810, RER_30090, RER_37970, RER_12540, RER_32620, MetaCyc_GHDE_3299_MONOMER, RER_20730, RER_29990, RER_58830, MetaCyc_GHDE_2094_MONOMER, MetaCyc_GHDE_3033_MONOMER, MetaCyc_GHDE_5955_MONOMER, RER_13690, MetaCyc_GHDE_1388_MONOMER, RER_03120, MetaCyc_GHDE_3843_MONOMER, RER_20460, MetaCyc_GHDE_2067_MONOMER, RER_53040, MetaCyc_GHDE_5376_MONOMER, RER_40230, RER_60200, pREL1_0161, MetaCyc_GHDE_4081_MONOMER, MetaCyc_GHDE_6090_MONOMER, MetaCyc_GHDE_1980_MONOMER, MetaCyc_GHDE_1273_MONOMER, RER_00020, RER_03760, RER_05140, RER_33220, RER_35310, RER_35910, RER_37690, RER_49910, RER_52330, RER_28220, RER_38780, RER_43000, MetaCyc_GHDE_2850_MONOMER, RER_21670, RER_20750, RER_20470, MetaCyc_GHDE_2068_MONOMER, RER_44610, MetaCyc_GHDE_4526_MONOMER, MetaCyc_GHDE_2188_MONOMER, RER_30050, MetaCyc_GHDE_3039_MONOMER, RER_49030, MetaCyc_GHDE_567_MONOMER, MetaCyc_GHDE_5944_MONOMER, MetaCyc_GHDE_5945_MONOMER, MetaCyc_GHDE_5946_MONOMER, MetaCyc_GHDE_3931_MONOMER, MetaCyc_GHDE_5954_MONOMER